bin_38 (hariszaf/microbetag): Selenoamino acid metabolism
Organism: an organism or community that the file does not name
6 reactions and 5 genes.
The model file names no subsystems; reactions are grouped by the subsystem or pathway that their identifiers have in BiGG, VMH, KEGG or MetaCyc, so a group may be only a fragment of its pathway.

1. Se-Adenosylselenohomocysteine hydrolase, EC 3.3.1.1
   H2O + Se-Adenosylselenohomocysteine → Adenosine + Selenohomocysteine  (cytosol)
   Genes: bin_38_peg_2821

2. Se-Adenosylselenohomocysteine hydrolase, EC 3.3.1.1
   H2O + Se-Adenosylselenohomocysteine ⇌ Adenosine + Selenohomocysteine  (cytosol)

3. Selenate adenylyltransferase, EC 2.7.7.4
   ATP + H+ + Selenate → Adenylylselenate + Diphosphate  (cytosol)
   Genes: bin_38_peg_652 or (bin_38_peg_652 and bin_38_peg_653)

4. Adenylyl-selenate kinase, EC 2.7.1.25
   Adenylylselenate + ATP → 3'-Phosphoadenylylselenate + ADP + H+  (cytosol)
   Genes: bin_38_peg_652 and bin_38_peg_653

5. O3-Acetyl-L-serine acetate-lyase (adding hydrogen sulfide), cytosol, EC 2.5.1.47
   O-Acetyl-L-serine + Selenide → Acetate + Selenocysteine  (cytosol)

6. Selenocysteine lyase (nadph)
   NADPH + Selenocysteine → L-Alanine + NADP+ + Selenide  (cytosol)
   Genes: bin_38_peg_2539 or bin_38_peg_739

Genes: bin_38_peg_652, bin_38_peg_653, bin_38_peg_2821, bin_38_peg_2539, bin_38_peg_739